De Novo Triacylglycerol Biosynthesis TG(21:0/16:0/i-20:0) (SMP0105811, PW106852)

Organism: Rattus norvegicus
Category: Metabolic

Description
A triglyceride (TG, triacylglycerol, TAG, or triacylglyceride) is an ester derived from glycerol and three fatty acids. Triglycerides are the main constituents of body fat in humans and other animals, as well as vegetable fat. They are also present in the blood to enable the bidirectional transference of adipose fat and blood glucose from the liver, and are a major component of human skin oils (Wikipedia). De novo biosynthesis of triglycerides is also known as the phosphatidic acid pathway, and it is mainly associated with the liver and adipose tissue. All membrane-localized enzymes are coloured dark green in the image. First, dihydroxyacetone phosphate (or glycerone phosphate) from glycolysis is used by the cytosolic enzyme glycerol-3-phosphate dehydrogenase [NAD(+)] to synthesize sn-glycerol 3-phosphate. Second, the mitochondrial outer membrane enzyme glycerol-3-phosphate acyltransferase esterifies an acyl-group to the sn-1 position of sn-glycerol 3-phosphate to form 1-acyl-sn-glycerol 3-phosphate (lysophosphatidic acid or LPA). The next three steps are localized to the endoplasmic reticulum membrane. The enzyme 1-acyl-sn-glycerol-3-phosphate acyltransferase converts LPA into phosphatidic acid (1,2-diacyl-sn-glycerol 3-phosphate) by esterifying an acyl-group to the sn-2 position of the glycerol backbone. Next, magnesium-dependent phosphatidate phosphatase catalyzes the conversion of phosphatidic acid into diacylglycerol. Last, the enzyme diacylglycerol O-acyltransferase synthesizes triacylglycerol from diacylglycerol and a fatty acyl-CoA.

Proteins
Glycerol-3-phosphate dehydrogenase [NAD(+)] (Gpd1l, D3ZAP9); Glycerol-3-phosphate acyltransferase 2, mitochondrial (Gpat2, D3ZI76); 1-acylglycerol-3-phosphate O-acyltransferase 1; Lipin 2; Diacylglycerol O-acyltransferase 1 (Dgat1, Q9ERM3)

Metabolites
Coenzyme A; DG(21:0/16:0/0:0); Dihydroxyacetone phosphate; Glycerol 3-phosphate; Heneicosanoyl-CoA; Hydrogen Ion; Isoeicosanoyl-CoA; LPA(21:0/0:0); NAD; NADH; PA(21:0/16:0); Palmityl-CoA; Phosphate; TG(21:0/16:0/i-20:0); Water

Reactions and transport
1. NADH + Dihydroxyacetone phosphate + Hydrogen Ion => NAD + Glycerol 3-phosphate; enzyme: Glycerol-3-phosphate dehydrogenase [NAD(+)], cytoplasmic (Gpd1l)
2. Heneicosanoyl-CoA + Glycerol 3-phosphate => Coenzyme A + LPA(21:0/0:0); enzyme: Glycerol-3-phosphate acyltransferase 2, mitochondrial (Gpat2)
3. Transport: LPA(21:0/0:0) [Mitochondrial Outer Membrane] => LPA(21:0/0:0) [Endoplasmic Reticulum Membrane]
4. LPA(21:0/0:0) + Palmityl-CoA => Coenzyme A + PA(21:0/16:0); enzyme: 1-acylglycerol-3-phosphate O-acyltransferase 1
5. Water + PA(21:0/16:0) => DG(21:0/16:0/0:0) + Phosphate; enzyme: Lipin 2
6. DG(21:0/16:0/0:0) + Isoeicosanoyl-CoA => Coenzyme A + TG(21:0/16:0/i-20:0); enzyme: Diacylglycerol O-acyltransferase (Dgat1)

Linked pathways
Glycolysis via Dihydroxyacetone phosphate